One subsystem of Shewanella_pealeana_ATCC_700345_SEED_model (yw595/SEED), a genome-scale metabolic model of Shewanella pealeana ATCC 700345: 15 reactions and 20 genes.

1. (S)-malate:NAD+ oxidoreductase, EC 1.1.1.299, 1.1.1.37
   NAD + L-Malate <-> NADH + Oxaloacetate + H+  (cytosol)
   Genes: peg.881

2. Citrate oxaloacetate-lyase ((pro-3S)-CH2COO- -> acetyl-CoA), EC 2.3.3.3
   H2O + Acetyl-CoA + Oxaloacetate -> CoA + H+ + Citrate  (cytosol)
   Genes: peg.1853 and peg.1854

3. citrate hydro-lyase, EC 4.2.1.3
   Citrate <-> Isocitrate  (cytosol)
   Genes: peg.436

4. Isocitrate:NADP+ oxidoreductase (decarboxylating), EC 1.1.1.42
   NADP + Isocitrate <-> NADPH + H+ + Oxalosuccinate  (cytosol)
   Genes: peg.2648

5. Oxalosuccinate:NADP+ oxidoreductase (decarboxylating), EC 1.1.1.42
   H+ + Oxalosuccinate -> CO2 + 2-Oxoglutarate  (cytosol)
   Genes: peg.2648

6. 2-Oxoglutarate:Thiamin diphosphate 2-oxidoreductase(decarboxylating, EC 1.2.4.2
   2-Oxoglutarate + TPP + H+ -> CO2 + 3-Carboxy-1-hydroxypropyl-ThPP  (cytosol)
   Genes: peg.1859

7. 3-Carboxy-1-hydroxypropyl-ThPP:lipoamde, EC 1.2.4.2
   Lipoamide + 3-Carboxy-1-hydroxypropyl-ThPP <-> TPP + S-Succinyldihydrolipoamide  (cytosol)
   Genes: peg.1859

8. succinyl-CoA:enzyme N6-(dihydrolipoyl)lysine S-succinyltransferase, EC 2.3.1.61
   Succinyl-CoA + Dihydrolipoamide <-> CoA + S-Succinyldihydrolipoamide  (cytosol)
   Genes: peg.1860

9. Isocitrate:NAD+ oxidoreductase (decarboxylating), EC 1.1.1.41
   NAD + Isocitrate -> NADH + CO2 + 2-Oxoglutarate  (cytosol)
   Genes: peg.3116

10. isocitrate hydro-lyase, EC 4.2.1.3
   Isocitrate <-> H2O + cis-Aconitate  (cytosol)
   Genes: peg.436

11. citrate hydro-lyase, EC 4.2.1.3
   Citrate <-> H2O + cis-Aconitate  (cytosol)
   Genes: peg.436

12. (S)-Malate hydro-lyase, EC 4.2.1.2
   L-Malate <-> H2O + Fumarate  (cytosol)
   Genes: peg.2119

13. Succinate:(acceptor) oxidoreductase, EC 1.3.99.1
   FAD + Succinate <-> Fumarate + FADH2  (cytosol)
   Genes: (peg.1855 and peg.1856 and peg.1857 and peg.1858) or (peg.3723) or (peg.405 and peg.406) or (peg.750)

14. Succinate:CoA ligase (ADP-forming), EC 6.2.1.5
   ATP + CoA + Succinate <-> ADP + Phosphate + Succinyl-CoA  (cytosol)
   Genes: peg.1861 and peg.1862

15. Dihydrolipoamide:NAD+ oxidoreductase, EC 1.8.1.4
   NAD + Dihydrolipoamide <-> NADH + H+ + Lipoamide  (cytosol)
   Genes: peg.432

Genes: peg.2648, peg.436, peg.881, peg.3116, peg.2119, peg.1853, peg.1854, peg.1861, peg.1862, peg.432, peg.1855, peg.1856, peg.1857, peg.1858, peg.3723, peg.405, peg.406, peg.750, peg.1860, peg.1859

Subsystem: TCA Cycle